Cardiolipin Biosynthesis CL(18:0/18:1(9Z)/16:1(9Z)/16:1(9Z)) (SMP0069603, PW070616)

Organism: Mus musculus
Category: Metabolic

Description
Cardiolipin (CL) is an important component of the inner mitochondrial membrane where it constitutes about 20% of the total lipid composition. It is essential for the optimal function of numerous enzymes that are involved in mitochondrial energy metabolism (Wikipedia). Cardiolipin biosynthesis occurs mainly in the mitochondria, but there also exists an alternative synthesis route for CDP-diacylglycerol that takes place in the endoplasmic reticulum. This second route may supplement this pathway. All membrane-localized enzymes are coloured dark green in the image. First, dihydroxyacetone phosphate (or glycerone phosphate) from glycolysis is used by the cytosolic enzyme glycerol-3-phosphate dehydrogenase [NAD(+)] to synthesize sn-glycerol 3-phosphate. Second, the mitochondrial outer membrane enzyme glycerol-3-phosphate acyltransferase esterifies an acyl-group to the sn-1 position of sn-glycerol 3-phosphate to form 1-acyl-sn-glycerol 3-phosphate (lysophosphatidic acid or LPA). Third, the enzyme 1-acyl-sn-glycerol-3-phosphate acyltransferase converts LPA into phosphatidic acid (PA or 1,2-diacyl-sn-glycerol 3-phosphate) by esterifying an acyl-group to the sn-2 position of the glycerol backbone. PA is then transferred to the inner mitochondrial membrane to continue cardiolipin synthesis. Fourth, magnesium-dependent phosphatidate cytidylyltransferase catalyzes the conversion of PA into CDP-diacylglycerol. Fifth, CDP-diacylglycerol--glycerol-3-phosphate 3-phosphatidyltransferase synthesizes phosphatidylglycerophosphate (PGP). Sixth, phosphatidylglycerophosphatase and protein-tyrosine phosphatase dephosphorylates PGP to form phosphatidylglycerol (PG). Last, cardiolipin synthase catalyzes the synthesis of cardiolipin by transferring a phosphatidyl group from a second CDP-diacylglycerol to PG. It requires a divalent metal cation cofactor.

Reactions
1. NADH + Dihydroxyacetone phosphate + Hydrogen Ion => NAD + Glycerol 3-phosphate; enzyme: Glycerol-3-phosphate dehydrogenase [NAD(+)], cytoplasmic (Gpd1)
2. Stearoyl-CoA + Glycerol 3-phosphate => Coenzyme A + LPA(18:0/0:0); enzyme: Glycerol-3-phosphate acyltransferase 1, mitochondrial (Gpam)
3. LPA(18:0/0:0) + Oleoyl-CoA => Coenzyme A + PA(18:0/18:1(9Z)); enzyme: 1-acyl-sn-glycerol-3-phosphate acyltransferase epsilon (Agpat5)
4. Transport: PA(18:0/18:1(9Z)) [Mitochondrial Outer Membrane] => PA(18:0/18:1(9Z)) [Mitochondrial Inner Membrane]
5. Cytidine triphosphate + PA(18:0/18:1(9Z)) => CDP-DG(18:0/18:1(9Z)) + Pyrophosphate; enzyme: Phosphatidate cytidylyltransferase 2 (Cds2); EC 2.7.7.41
6. CDP-DG(18:0/18:1(9Z)) + Glycerol 3-phosphate => Cytidine monophosphate + PGP(18:0/18:1(9Z)); enzyme: CDP-diacylglycerol--glycerol-3-phosphate 3-phosphatidyltransferase, mitochondrial (Pgs1); EC 2.7.8.5
7. Water + PGP(18:0/18:1(9Z)) => PG(18:0/18:1(9Z)) + Phosphate; enzyme: Phosphatidylglycerophosphatase and protein-tyrosine phosphatase 1 (Ptpmt1)
8. PG(18:0/18:1(9Z)) + CDP-DG(16:1(9Z)/16:1(9Z)) => Cytidine monophosphate + CL(18:0/18:1(9Z)/16:1(9Z)/16:1(9Z)); enzyme: Cardiolipin synthase (CMP-forming) (Crls1)

Linked pathways
Glycolysis via Dihydroxyacetone phosphate

Proteins
Glycerol-3-phosphate acyltransferase 1, mitochondrial (Gpam, Q61586); Phosphatidylglycerophosphatase and protein-tyrosine phosphatase 1 (Ptpmt1, Q66GT5); CDP-diacylglycerol--glycerol-3-phosphate 3-phosphatidyltransferase, mitochondrial (Pgs1, Q8BHF7); Phosphatidate cytidylyltransferase 2 (Cds2, Q99L43); 1-acyl-sn-glycerol-3-phosphate acyltransferase epsilon (Agpat5, Q9D1E8); Cardiolipin synthase (CMP-forming) (Crls1, Q80ZM8); Glycerol-3-phosphate dehydrogenase [NAD(+)], cytoplasmic (Gpd1, P13707)

Metabolites
CDP-DG(16:1(9Z)/16:1(9Z)); CDP-DG(18:0/18:1(9Z)); CL(18:0/18:1(9Z)/16:1(9Z)/16:1(9Z)); Coenzyme A; Cytidine monophosphate; Cytidine triphosphate; Dihydroxyacetone phosphate; Glycerol 3-phosphate; Hydrogen Ion; LPA(18:0/0:0); NAD; NADH; Oleoyl-CoA; PA(18:0/18:1(9Z)); PG(18:0/18:1(9Z)); PGP(18:0/18:1(9Z)); Phosphate; Pyrophosphate; Stearoyl-CoA; Water